ATP-driven transport in an organism or community that the file does not name
Subsystem of NP_bin_25_pep (JianfengLiu1/Biohydrogen_GEMs_iMeta), a genome-scale metabolic model of an organism or community that the file does not name. It holds 12 reactions and 15 genes.
The model file names no subsystems; reactions are grouped by the subsystem or pathway that their identifiers have in BiGG, VMH, KEGG or MetaCyc, so a group may be only a fragment of its pathway.

reaction | equation | compartment | EC | gene rule | PMID
L-arginine transport via ABC system | L-Arginine [extracellular space] + ATP [cytosol] + H2O [cytosol] -> ADP [cytosol] + L-Arginine [cytosol] + H+ [cytosol] + Phosphate [cytosol] | several | 3.6.3.21 | NP_bin_25_GM000460 or NP_bin_25_GM001127 or NP_bin_25_GM001526 | -
L-asparagine transport via ABC system | L-Asparagine [extracellular space] + ATP [cytosol] + H2O [cytosol] -> ADP [cytosol] + L-Asparagine [cytosol] + H+ [cytosol] + Phosphate [cytosol] | several | - | NP_bin_25_GM000460 or NP_bin_25_GM001127 or NP_bin_25_GM001526 | -
Glycine transport via ABC system | ATP [cytosol] + Glycine [extracellular space] + H2O [cytosol] -> ADP [cytosol] + Glycine [cytosol] + H+ [cytosol] + Phosphate [cytosol] | several | - | NP_bin_25_GM000460 or NP_bin_25_GM001127 or NP_bin_25_GM001526 | -
L-lysine transport via ABC system | ATP [cytosol] + H2O [cytosol] + L-Lysine [extracellular space] -> ADP [cytosol] + H+ [cytosol] + L-Lysine [cytosol] + Phosphate [cytosol] | several | 3.6.3.21 | NP_bin_25_GM000460 or NP_bin_25_GM001127 or NP_bin_25_GM001526 | -
NAabc | ATP [cytosol] + H2O [cytosol] + Sodium [extracellular space] -> ADP [cytosol] + H+ [cytosol] + Sodium [cytosol] + Phosphate [cytosol] | several | - | NP_bin_25_GM001206 | -
NO3abc | ATP [cytosol] + H2O [cytosol] + Nitrate [extracellular space] -> ADP [cytosol] + H+ [cytosol] + Nitrate [cytosol] + Phosphate [cytosol] | several | - | NP_bin_25_GM000839 or NP_bin_25_GM000840 or NP_bin_25_GM001654 | -
PHEabc | ATP [cytosol] + H2O [cytosol] + L-Phenylalanine [extracellular space] -> ADP [cytosol] + H+ [cytosol] + L-Phenylalanine [cytosol] + Phosphate [cytosol] | several | - | NP_bin_25_GM000460 or NP_bin_25_GM001127 or NP_bin_25_GM001526 | -
Raffinose transport via ABC system (import) | ATP [cytosol] + H2O [cytosol] + Raffinose [extracellular space] -> ADP [cytosol] + H+ [cytosol] + Phosphate [cytosol] + Raffinose [cytosol] | several | - | NP_bin_25_GM001215 and NP_bin_25_GM001216 and NP_bin_25_GM001217 | -
L-serine transport via ABC system | ATP [cytosol] + H2O [cytosol] + L-Serine [extracellular space] -> ADP [cytosol] + H+ [cytosol] + Phosphate [cytosol] + L-Serine [cytosol] | several | - | NP_bin_25_GM000460 or NP_bin_25_GM001127 or NP_bin_25_GM001526 | -
L-threonine transport via ABC system | ATP [cytosol] + H2O [cytosol] + L-Threonine [extracellular space] -> ADP [cytosol] + H+ [cytosol] + Phosphate [cytosol] + L-Threonine [cytosol] | several | - | NP_bin_25_GM000460 or NP_bin_25_GM001127 or NP_bin_25_GM001526 or (NP_bin_25_GM000385 and NP_bin_25_GM000386 and NP_bin_25_GM001036 and NP_bin_25_GM001037 and NP_bin_25_GM001038) | -
TRPabc | ATP [cytosol] + H2O [cytosol] + L-Tryptophan [extracellular space] -> ADP [cytosol] + H+ [cytosol] + Phosphate [cytosol] + L-Tryptophan [cytosol] | several | - | NP_bin_25_GM000460 or NP_bin_25_GM001127 or NP_bin_25_GM001526 | -
TYRabc | ATP [cytosol] + H2O [cytosol] + L-Tyrosine [extracellular space] -> ADP [cytosol] + H+ [cytosol] + Phosphate [cytosol] + L-Tyrosine [cytosol] | several | - | NP_bin_25_GM000460 or NP_bin_25_GM001127 or NP_bin_25_GM001526 | -